Terpenoid backbone biosynthesis in Pseudomonas aeruginosa
Subsystem of Pseudomonas_aeruginosa_BLD16_1_SEED_model (liaochen1988/Source_code_for_Pseudomonas_Metabolomics_Paper), a genome-scale metabolic model of Pseudomonas aeruginosa. It holds 13 reactions and 8 genes.
The model file names no subsystems; reactions are grouped by the subsystem or pathway that their identifiers have in BiGG, VMH, KEGG or MetaCyc, so a group may be only a fragment of its pathway.

1. dimethyallyl diphosphate:NADP+ oxidoreductase, EC 1.17.1.2
   NADPH + H+ + 1-Hydroxy-2-methyl-2-butenyl 4-diphosphate => H2O + NADP + DMAPP  (cytosol_0)
   Genes: fig|287.6642.peg.5437

2. Dimethylallyl-diphosphate:isopentenyl-diphosphate, EC 2.5.1.1
   Isopentenyldiphosphate + DMAPP => PPi + H+ + Geranyldiphosphate  (cytosol_0)
   Genes: unknown gene and fig|287.6642.peg.990 and unknown genes

3. Geranyl-diphosphate:isopentenyl-diphosphate geranyltrans-transferase, EC 2.5.1.10
   Isopentenyldiphosphate + Geranyldiphosphate => PPi + H+ + Farnesyldiphosphate  (cytosol_0)
   Genes: (unknown gene and fig|287.6642.peg.990 and unknown genes or fig|287.6642.peg.990

4. Undecaprenyl diphosphate synthase, EC 2.5.1.31
   8 Isopentenyldiphosphate + Farnesyldiphosphate <=> 8 PPi + 8 H+ + Bactoprenyl diphosphate  (cytosol_0)
   Genes: fig|287.6642.peg.1429

5. 2E 6E farnesyl diphosphate isopentenyl diphosphate farnesyltranstransferase adding 3 isopentenyl units, EC 2.5.1.83
   3 Isopentenyldiphosphate + Farnesyldiphosphate => all-trans-Hexaprenyl diphosphate + 3 PPi + 3 H+  (cytosol_0)
   Genes: unknown gene

6. 1-Deoxy-D-xylulose-5-phosphate isomeroreductase, EC 1.1.1.267
   NADP + 2-C-methyl-D-erythritol4-phosphate <=> NADPH + H+ + 1-deoxy-D-xylulose5-phosphate  (cytosol_0)
   Genes: fig|287.6642.peg.1431

7. 1-hydroxy-2-methyl-2-(E)-butenyl 4-diphosphate reductase (dmpp), EC 1.17.1.2
   NADH + H+ + 1-Hydroxy-2-methyl-2-butenyl 4-diphosphate => H2O + NAD + DMAPP  (cytosol_0)
   Genes: fig|287.6642.peg.5437

8. ATP:(R)-mevalonate 5-phosphotransferase, EC 2.7.1.36
   ATP + Mevalonic acid <=> ADP + H+ + 5-phosphomevalonate  (cytosol_0)
   Genes: fig|287.6642.peg.3202

9. isopentenyl diphosphate NAD oxidoreductase, EC 1.17.1.2
   NADH + H+ + 1-Hydroxy-2-methyl-2-butenyl 4-diphosphate => H2O + NAD + Isopentenyldiphosphate  (cytosol_0)
   Genes: fig|287.6642.peg.5437

10. CTP: 2-C-Methyl-D-erythritol 4-phosphate cytidylyltransferase, EC 2.7.7.60
   CTP + 2-C-methyl-D-erythritol4-phosphate <=> PPi + 4--cytidine5-diphospho-2-C-methyl-D-erythritol  (cytosol_0)
   Genes: fig|287.6642.peg.1448

11. ATP 4 Cytidine 5 diphospho 2 C methyl D erythritol 2 phosphotransferase, EC 2.7.1.148
   ATP + 4--cytidine5-diphospho-2-C-methyl-D-erythritol <=> ADP + H+ + 2-phospho-4--cytidine5-diphospho-2-C-methyl-D-erythritol  (cytosol_0)
   Genes: fig|287.6642.peg.5560

12. 2 Phospho 4 cytidine 5 diphospho 2 C methyl D erythritol CMP lyase cyclizing, EC 4.6.1.12
   2-phospho-4--cytidine5-diphospho-2-C-methyl-D-erythritol <=> CMP + 2-C-methyl-D-erythritol2-4-cyclodiphosphate  (cytosol_0)
   Genes: fig|287.6642.peg.1454

13. isopentenyl-diphosphate:NAD(P)+ oxidoreductase, EC 1.17.1.2
   NADPH + H+ + 1-Hydroxy-2-methyl-2-butenyl 4-diphosphate => H2O + NADP + Isopentenyldiphosphate  (cytosol_0)
   Genes: fig|287.6642.peg.5437

Genes: fig|287.6642.peg.5437, fig|287.6642.peg.1431, fig|287.6642.peg.1454, fig|287.6642.peg.5560, fig|287.6642.peg.3202, fig|287.6642.peg.1448, fig|287.6642.peg.990, fig|287.6642.peg.1429